AGORA2 Comamonas testosteroni KF 1: genome-scale metabolic model of Comamonas testosteroni KF 1 (version 2.01)
AGORA2 reconstructs the metabolism of human-associated microbes: drafts from KBase/ModelSEED refined with the DEMETER pipeline (Heinken et al. 2023, PMID 36658342).

The model has 1478 reactions, 1327 metabolites and 868 genes. Metabolites by compartment: cytosol 1057, extracellular space 135, periplasm 135.

Subsystems (reactions, genes):
- Transport, periplasmatic: 282, 0
- Glycerophospholipid metabolism: 177, 21
- Exchange/demand reaction: 144, 108
- Fatty acid synthesis: 127, 76
- Nucleotide interconversion: 51, 36
- Valine, leucine, and isoleucine metabolism: 41, 66
- Lipopolysaccharide biosynthesis: 30, 13
- Vitamin B12 metabolism: 28, 19
- Reactions with no subsystem: 25, 14
- Glycolysis/gluconeogenesis: 24, 34
- Citric acid cycle: 22, 17
- Folate metabolism: 22, 18
- Cell wall biosynthesis: 21, 19
- Glyoxylate and dicarboxylate metabolism: 20, 24
- Arginine and proline metabolism: 20, 34
- Glycine, serine, alanine, and threonine metabolism: 20, 30
- Peptide metabolism: 18, 4
- Terpenoid backbone biosynthesis: 18, 11
- Methionine and cysteine metabolism: 17, 19
- Histidine metabolism: 17, 19
- Ubiquinone and other terpenoid-quinone biosynthesis: 16, 4
- NAD metabolism: 16, 15
- Pyruvate metabolism: 15, 33
- Phenylalanine metabolism: 15, 19
- Pentose phosphate pathway: 14, 14
- Vitamin B2 metabolism: 13, 12
- Pyrimidine catabolism: 13, 11
- Vitamin B6 metabolism: 12, 9
- Propanoate metabolism: 12, 42
- Tryptophan metabolism: 12, 31
- Purine synthesis: 12, 11
- CoA synthesis: 10, 11
- Butanoate metabolism: 9, 32
- Fatty acid oxidation: 9, 25
- Thiamine metabolism: 9, 9
- Alanine and aspartate metabolism: 9, 20
- Pyrimidine synthesis: 9, 20
- Heme synthesis: 9, 9
- Tyrosine metabolism: 8, 13
- Glutathione metabolism: 8, 11
- Lysine metabolism: 8, 7
- Urea cycle: 8, 10
- Glutamate metabolism: 8, 9
- Ascorbate and aldarate metabolism: 7, 5
- Aminosugar metabolism: 7, 7
- Benzoate degradation: 6, 11
- Purine catabolism: 6, 16
- Drug metabolism: 6, 1
- Sulfur metabolism: 6, 9
- Beta-alanine metabolism: 5, 5
- Biotin metabolism: 5, 6
- Unassigned: 5, 4
- Cholesterol metabolism: 4, 3
- Fructose and mannose metabolism: 4, 4
- Pentose and glucuronate interconversions: 3, 5
- Nucleotide salvage pathway: 3, 4
- Naphthalene degradation: 3, 2
- Inositol phosphate metabolism: 3, 1
- Nitrogen metabolism: 3, 2
- Others: 3, 5
- ROS detoxification: 3, 11
- Polycyclic aromatic hydrocarbon degradation: 2, 2
- Nucleotide sugar metabolism: 2, 3
- Galactose metabolism: 2, 3
- tRNA Charging: 2, 2
- Tetrahydrobiopterin metabolism: 2, 2
- Carbon fixation pathways in prokaryotes: 1, 23
- Aminobenzoate degradation: 1, 1
- Miscellaneous: 1, 1
- Biosynthesis of siderophore group nonribosomal peptides: 1, 2
- Starch and sucrose metabolism: 1, 1
- Aminophosphonate metabolism: 1, 1
- Oxidative phosphorylation: 1, 1
- Selenoamino acid metabolism: 1, 1